ecModel_batch (SysBioChalmers/EnzymeConstrained_humanModels): Reactions with no subsystem (part 2 of 5)
Organism: Homo sapiens
1888 reactions and 1888 genes.

- 28.6274 prot_pool => prot_P10746 in the extracellular. draw_prot_P10746, encoded by UROS.
- 31.4624 prot_pool => prot_P10768 in the extracellular. draw_prot_P10768, encoded by ESD.
- 48.3439 prot_pool => prot_P11117 in the extracellular. draw_prot_P11117, encoded by ACP2.
- 52.2211 prot_pool => prot_P11172 in the extracellular. draw_prot_P11172, encoded by UMPS.
- 39.2331 prot_pool => prot_P11177 in the extracellular. draw_prot_P11177, encoded by PDHB.
- 53.4865 prot_pool => prot_P11182 in the extracellular. draw_prot_P11182, encoded by DBT.
- 96.6949 prot_pool => prot_P11216 in the extracellular. draw_prot_P11216, encoded by PYGB.
- 142.818 prot_pool => prot_P11274 in the extracellular. draw_prot_P11274, encoded by BCR.
- 45.4122 prot_pool => prot_P11309 in the extracellular. draw_prot_P11309, encoded by PIM1.
- 46.5878 prot_pool => prot_P11310 in the extracellular. draw_prot_P11310, encoded by ACADM.
- 91.8671 prot_pool => prot_P11362 in the extracellular. draw_prot_P11362, encoded by FGFR1.
- 59.2561 prot_pool => prot_P11413 in the extracellular. draw_prot_P11413, encoded by G6PD.
- 129.632 prot_pool => prot_P11498 in the extracellular. draw_prot_P11498, encoded by PC.
- 101.558 prot_pool => prot_P11586 in the extracellular. draw_prot_P11586, encoded by MTHFD1.
- 39.7237 prot_pool => prot_P11766 in the extracellular. draw_prot_P11766, encoded by ADH5.
- 48.0348 prot_pool => prot_P11801 in the extracellular. draw_prot_P11801, encoded by PSKH1.
- 33.7296 prot_pool => prot_P11802 in the extracellular. draw_prot_P11802, encoded by CDK4.
- 34.7689 prot_pool => prot_P11908 in the extracellular. draw_prot_P11908, encoded by PRPS2.
- 51.1477 prot_pool => prot_P11926 in the extracellular. draw_prot_P11926, encoded by ODC1.
- 12.1547 prot_pool => prot_P12074 in the extracellular. draw_prot_P12074, encoded by COX6A1.
- 57.4099 prot_pool => prot_P12081 in the extracellular. draw_prot_P12081, encoded by HARS1.
- 55.8045 prot_pool => prot_P12268 in the extracellular. draw_prot_P12268, encoded by IMPDH2.
- 267.29 prot_pool => prot_P12270 in the extracellular. draw_prot_P12270, encoded by TPR.
- 42.6439 prot_pool => prot_P12277 in the extracellular. draw_prot_P12277, encoded by CKB.
- 50.4706 prot_pool => prot_P12694 in the extracellular. draw_prot_P12694, encoded by BCKDHA.
- 59.8341 prot_pool => prot_P12931 in the extracellular. draw_prot_P12931, encoded by SRC.
- 54.5477 prot_pool => prot_P12955 in the extracellular. draw_prot_P12955, encoded by PEPD.
- 19.5765 prot_pool => prot_P13073 in the extracellular. draw_prot_P13073, encoded by COX4I1.
- 70.5804 prot_pool => prot_P13196 in the extracellular. draw_prot_P13196, encoded by ALAS1.
- 111.247 prot_pool => prot_P13497 in the extracellular. draw_prot_P13497, encoded by BMP1.
- 95.3373 prot_pool => prot_P13639 in the extracellular. draw_prot_P13639, encoded by EEF2.
- 61.0486 prot_pool => prot_P13674 in the extracellular. draw_prot_P13674, encoded by P4HA1.
- 36.2947 prot_pool => prot_P13716 in the extracellular. draw_prot_P13716, encoded by ALAD.
- 35.0792 prot_pool => prot_P13804 in the extracellular. draw_prot_P13804, encoded by ETFA.
- 83.7847 prot_pool => prot_P13807 in the extracellular. draw_prot_P13807, encoded by GYS1.
- 45.518 prot_pool => prot_P13861 in the extracellular. draw_prot_P13861, encoded by PRKAR2A.
- 46.9864 prot_pool => prot_P13929 in the extracellular. draw_prot_P13929, encoded by ENO3.
- 37.8948 prot_pool => prot_P13995 in the extracellular. draw_prot_P13995, encoded by MTHFD2.
- 42.2511 prot_pool => prot_P14060 in the extracellular. draw_prot_P14060, encoded by HSD3B1.
- 59.4248 prot_pool => prot_P14314 in the extracellular. draw_prot_P14314, encoded by PRKCSH.
- 48.275 prot_pool => prot_P14324 in the extracellular. draw_prot_P14324, encoded by FDPS.
- 36.5727 prot_pool => prot_P14550 in the extracellular. draw_prot_P14550, encoded by AKR1A1.
- 57.9364 prot_pool => prot_P14618 in the extracellular. draw_prot_P14618, encoded by PKM.
- 11.1394 prot_pool => prot_P14621 in the extracellular. draw_prot_P14621, encoded by ACYP2.
- 10.1923 prot_pool => prot_P14854 in the extracellular. draw_prot_P14854, encoded by COX6B1.
- 57.1357 prot_pool => prot_P14868 in the extracellular. draw_prot_P14868, encoded by DARS1.
- 45.3259 prot_pool => prot_P14902 in the extracellular. draw_prot_P14902, encoded by IDO1.
- 13.5303 prot_pool => prot_P14927 in the extracellular. draw_prot_P14927, encoded by UQCRB.
- 84.4363 prot_pool => prot_P15056 in the extracellular. draw_prot_P15056, encoded by BRAF.
- 42.064 prot_pool => prot_P15104 in the extracellular. draw_prot_P15104, encoded by GLUL.
- 35.853 prot_pool => prot_P15121 in the extracellular. draw_prot_P15121, encoded by AKR1B1.
- 53.5879 prot_pool => prot_P15289 in the extracellular. draw_prot_P15289, encoded by ARSA.
- 43.92 prot_pool => prot_P15291 in the extracellular. draw_prot_P15291, encoded by B4GALT1.
- 56.8326 prot_pool => prot_P15313 in the extracellular. draw_prot_P15313, encoded by ATP6V1B1.
- 17.1485 prot_pool => prot_P15531 in the extracellular. draw_prot_P15531, encoded by NME1.
- 30.8673 prot_pool => prot_P15559 in the extracellular. draw_prot_P15559, encoded by NQO1.
- 62.0815 prot_pool => prot_P15586 in the extracellular. draw_prot_P15586, encoded by GNS.
- 46.4419 prot_pool => prot_P15735 in the extracellular. draw_prot_P15735, encoded by PHKG2.
- 59.6868 prot_pool => prot_P15848 in the extracellular. draw_prot_P15848, encoded by ARSB.
- 46.6041 prot_pool => prot_P15907 in the extracellular. draw_prot_P15907, encoded by ST6GAL1.
- 7.24541 prot_pool => prot_P15954 in the extracellular. draw_prot_P15954, encoded by COX7C.
- 30.3746 prot_pool => prot_P16152 in the extracellular. draw_prot_P16152, encoded by CBR1.
- 44.2969 prot_pool => prot_P16219 in the extracellular. draw_prot_P16219, encoded by ACADS.
- 76.0742 prot_pool => prot_P16278 in the extracellular. draw_prot_P16278, encoded by GLB1.
- 59.0237 prot_pool => prot_P16298 in the extracellular. draw_prot_P16298, encoded by PPP3CB.
- 94.6369 prot_pool => prot_P16591 in the extracellular. draw_prot_P16591, encoded by FER.
- 114.756 prot_pool => prot_P16615 in the extracellular. draw_prot_P16615, encoded by ATP2A2.
- 147.868 prot_pool => prot_P16885 in the extracellular. draw_prot_P16885, encoded by ENSG00000197943.
- 46.374 prot_pool => prot_P16930 in the extracellular. draw_prot_P16930, encoded by FAH.
- 46.5644 prot_pool => prot_P17050 in the extracellular. draw_prot_P17050, encoded by NAGA.
- 46.247 prot_pool => prot_P17174 in the extracellular. draw_prot_P17174, encoded by GOT1.
- 76.7491 prot_pool => prot_P17252 in the extracellular. draw_prot_P17252, encoded by PRKCA.
- 69.7517 prot_pool => prot_P17405 in the extracellular. draw_prot_P17405, encoded by SMPD1.
- 16.4019 prot_pool => prot_P17568 in the extracellular. draw_prot_P17568, encoded by NDUFB7.
- 40.5891 prot_pool => prot_P17612 in the extracellular. draw_prot_P17612, encoded by PRKACA.
- 48.4728 prot_pool => prot_P17706 in the extracellular. draw_prot_P17706, encoded by PTPN2.
- 38.3392 prot_pool => prot_P17707 in the extracellular. draw_prot_P17707, encoded by AMD1.
- 50.9846 prot_pool => prot_P17752 in the extracellular. draw_prot_P17752, encoded by TPH1.
- 66.6897 prot_pool => prot_P17812 in the extracellular. draw_prot_P17812, encoded by CTPS1.
- 85.0176 prot_pool => prot_P17858 in the extracellular. draw_prot_P17858, encoded by PFKL.
- 20.8383 prot_pool => prot_P17900 in the extracellular. draw_prot_P17900, encoded by GM2A.
- 49.9664 prot_pool => prot_P18031 in the extracellular. draw_prot_P18031, encoded by PTPN1.
- 29.4583 prot_pool => prot_P18405 in the extracellular. draw_prot_P18405, encoded by SRD5A1.
- 90.5989 prot_pool => prot_P18433 in the extracellular. draw_prot_P18433, encoded by PTPRA.
- 28.8037 prot_pool => prot_P18669 in the extracellular. draw_prot_P18669, encoded by PGAM1.
- 32.4613 prot_pool => prot_P18827 in the extracellular. draw_prot_P18827, encoded by SDC1.
- 12.5873 prot_pool => prot_P18859 in the extracellular. draw_prot_P18859, encoded by ATP5PF.
- 148.531 prot_pool => prot_P19174 in the extracellular. draw_prot_P19174, encoded by PLCG1.
- 102.485 prot_pool => prot_P19367 in the extracellular. draw_prot_P19367, encoded by HK1.
- 31.4409 prot_pool => prot_P19387 in the extracellular. draw_prot_P19387, encoded by POLR2C.
- 24.551 prot_pool => prot_P19388 in the extracellular. draw_prot_P19388, encoded by POLR2E.
- 27.3913 prot_pool => prot_P19404 in the extracellular. draw_prot_P19404, encoded by NDUFV2.
- 62.0935 prot_pool => prot_P19525 in the extracellular. draw_prot_P19525, encoded by EIF2AK2.
- 33.8244 prot_pool => prot_P19623 in the extracellular. draw_prot_P19623, encoded by SRM.
- 41.2128 prot_pool => prot_P19784 in the extracellular. draw_prot_P19784, encoded by CSNK2A2.
- 57.7091 prot_pool => prot_P19961 in the extracellular. draw_prot_P19961, encoded by AMY2B.
- 49.9554 prot_pool => prot_P19971 in the extracellular. draw_prot_P19971, encoded by TYMP.
- 138.754 prot_pool => prot_P20020 in the extracellular. draw_prot_P20020, encoded by ATP2B1.
- 117.021 prot_pool => prot_P20594 in the extracellular. draw_prot_P20594, encoded by NPR2.
- 16.762 prot_pool => prot_P20674 in the extracellular. draw_prot_P20674, encoded by COX5A.
- 55.4053 prot_pool => prot_P20839 in the extracellular. draw_prot_P20839, encoded by IMPDH1.
- 37.208 prot_pool => prot_P20933 in the extracellular. draw_prot_P20933, encoded by AGA.
- 92.706 prot_pool => prot_P21127 in the extracellular. draw_prot_P21127, encoded by CDK11B.
- 26.5593 prot_pool => prot_P21266 in the extracellular. draw_prot_P21266, encoded by GSTM3.
- 56.5003 prot_pool => prot_P21281 in the extracellular. draw_prot_P21281, encoded by ATP6V1B2.
- 43.9411 prot_pool => prot_P21283 in the extracellular. draw_prot_P21283, encoded by ATP6V1C1.
- 59.6809 prot_pool => prot_P21397 in the extracellular. draw_prot_P21397, encoded by MAOA.
- 98.3979 prot_pool => prot_P21399 in the extracellular. draw_prot_P21399, encoded by ACO1.
- 43.0097 prot_pool => prot_P21549 in the extracellular. draw_prot_P21549, encoded by AGXT.
- 63.3671 prot_pool => prot_P21589 in the extracellular. draw_prot_P21589, encoded by NT5E.
- 20.0238 prot_pool => prot_P21673 in the extracellular. draw_prot_P21673, encoded by SAT1.
- 212.675 prot_pool => prot_P21675 in the extracellular. draw_prot_P21675, encoded by TAF1.
- 92.0242 prot_pool => prot_P21802 in the extracellular. draw_prot_P21802, encoded by FGFR2.
- 148.097 prot_pool => prot_P21860 in the extracellular. draw_prot_P21860, encoded by ERBB3.
- 31.6295 prot_pool => prot_P21912 in the extracellular. draw_prot_P21912, encoded by SDHB.
- 43.1221 prot_pool => prot_P21953 in the extracellular. draw_prot_P21953, encoded by BCKDHB.
- 30.0368 prot_pool => prot_P21964 in the extracellular. draw_prot_P21964, encoded by COMT.
- 83.1337 prot_pool => prot_P22033 in the extracellular. draw_prot_P22033, encoded by MMUT.
- 107.766 prot_pool => prot_P22102 in the extracellular. draw_prot_P22102, encoded by GART.
- 47.0787 prot_pool => prot_P22234 in the extracellular. draw_prot_P22234, encoded by PAICS.
- 67.7955 prot_pool => prot_P22303 in the extracellular. draw_prot_P22303, encoded by ACHE.
- 61.8726 prot_pool => prot_P22304 in the extracellular. draw_prot_P22304, encoded by IDS.
- 58.993 prot_pool => prot_P22307 in the extracellular. draw_prot_P22307, encoded by SCP2.
- 59.5909 prot_pool => prot_P22309 in the extracellular. draw_prot_P22309, encoded by UGT1A1.
- 25.552 prot_pool => prot_P22352 in the extracellular. draw_prot_P22352, encoded by GPX3.
- 17.2978 prot_pool => prot_P22392 in the extracellular. draw_prot_P22392, encoded by NME2.
- 87.954 prot_pool => prot_P22455 in the extracellular. draw_prot_P22455, encoded by FGFR4.
- 87.709 prot_pool => prot_P22607 in the extracellular. draw_prot_P22607, encoded by FGFR3.
- 57.6602 prot_pool => prot_P22680 in the extracellular. draw_prot_P22680, encoded by CYP7A1.
- 40.6221 prot_pool => prot_P22694 in the extracellular. draw_prot_P22694, encoded by PRKACB.
- 48.4425 prot_pool => prot_P22695 in the extracellular. draw_prot_P22695, encoded by UQCRC2.
- 47.8618 prot_pool => prot_P22830 in the extracellular. draw_prot_P22830, encoded by FECH.
- 68.6857 prot_pool => prot_P23219 in the extracellular. draw_prot_P23219, encoded by PTGS1.
- 65.443 prot_pool => prot_P23368 in the extracellular. draw_prot_P23368, encoded by ME2.
- 112.729 prot_pool => prot_P23378 in the extracellular. draw_prot_P23378, encoded by GLDC.
- 53.1649 prot_pool => prot_P23381 in the extracellular. draw_prot_P23381, encoded by WARS1.
- 18.8843 prot_pool => prot_P23434 in the extracellular. draw_prot_P23434, encoded by GCSH.
- 59.139 prot_pool => prot_P23443 in the extracellular. draw_prot_P23443, encoded by RPS6KB1.
- 133.276 prot_pool => prot_P23458 in the extracellular. draw_prot_P23458, encoded by JAK1.
- 214.758 prot_pool => prot_P23468 in the extracellular. draw_prot_P23468, encoded by PTPRD.
- 80.6409 prot_pool => prot_P23469 in the extracellular. draw_prot_P23469, encoded by PTPRE.
- 162.002 prot_pool => prot_P23470 in the extracellular. draw_prot_P23470, encoded by PTPRG.
- 47.7156 prot_pool => prot_P23526 in the extracellular. draw_prot_P23526, encoded by AHCY.
- 137.919 prot_pool => prot_P23634 in the extracellular. draw_prot_P23634, encoded by ATP2B4.
- 51.0085 prot_pool => prot_P23677 in the extracellular. draw_prot_P23677, encoded by ITPKA.
- 82.6295 prot_pool => prot_P23743 in the extracellular. draw_prot_P23743, encoded by DGKA.
- 73.7764 prot_pool => prot_P23786 in the extracellular. draw_prot_P23786, encoded by CPT2.
- 23.8191 prot_pool => prot_P23919 in the extracellular. draw_prot_P23919, encoded by DTYMK.
- 90.0691 prot_pool => prot_P23921 in the extracellular. draw_prot_P23921, encoded by RRM1.
- 9.11744 prot_pool => prot_P24310 in the extracellular. draw_prot_P24310, encoded by COX7A1.
- 9.16041 prot_pool => prot_P24311 in the extracellular. draw_prot_P24311, encoded by COX7B.
- 28.9083 prot_pool => prot_P24539 in the extracellular. draw_prot_P24539, encoded by ATP5PB.
- 18.0423 prot_pool => prot_P24666 in the extracellular. draw_prot_P24666, encoded by ACP1.
- 45.1992 prot_pool => prot_P24752 in the extracellular. draw_prot_P24752, encoded by ACAT1.
- 217.175 prot_pool => prot_P24928 in the extracellular. draw_prot_P24928, encoded by ENSG00000181222.
- 33.9292 prot_pool => prot_P24941 in the extracellular. draw_prot_P24941, encoded by CDK2.
- 33.1782 prot_pool => prot_P25325 in the extracellular. draw_prot_P25325, encoded by MPST.
- 37.7317 prot_pool => prot_P25445 in the extracellular. draw_prot_P25445, encoded by FAS.
- 59.7502 prot_pool => prot_P25705 in the extracellular. draw_prot_P25705, encoded by ATP5F1A.
- 103.989 prot_pool => prot_P26045 in the extracellular. draw_prot_P26045, encoded by PTPN3.
- 46.319 prot_pool => prot_P26440 in the extracellular. draw_prot_P26440, encoded by IVD.
- 50.878 prot_pool => prot_P26572 in the extracellular. draw_prot_P26572, encoded by MGAT1.
- 83.4341 prot_pool => prot_P26639 in the extracellular. draw_prot_P26639, encoded by TARS1.
- 140.475 prot_pool => prot_P26640 in the extracellular. draw_prot_P26640, encoded by VARS1.
- 57.847 prot_pool => prot_P27037 in the extracellular. draw_prot_P27037, encoded by ACVR2A.
- 25.2678 prot_pool => prot_P27144 in the extracellular. draw_prot_P27144, encoded by AK4.
- 43.1352 prot_pool => prot_P27361 in the extracellular. draw_prot_P27361, encoded by MAPK3.
- 84.4879 prot_pool => prot_P27448 in the extracellular. draw_prot_P27448, encoded by MARK3.
- 15.7357 prot_pool => prot_P27449 in the extracellular. draw_prot_P27449, encoded by ATP6V0C.
- 39.5358 prot_pool => prot_P27544 in the extracellular. draw_prot_P27544, encoded by CERS1.
- 30.5182 prot_pool => prot_P27707 in the extracellular. draw_prot_P27707, encoded by DCK.
- 242.982 prot_pool => prot_P27708 in the extracellular. draw_prot_P27708, encoded by CAD.
- 98.1426 prot_pool => prot_P27815 in the extracellular. draw_prot_P27815, encoded by PDE4A.
- 83.5975 prot_pool => prot_P27986 in the extracellular. draw_prot_P27986, encoded by PIK3R1.
- 47.6551 prot_pool => prot_P28330 in the extracellular. draw_prot_P28330, encoded by ACADL.
- 79.4669 prot_pool => prot_P28331 in the extracellular. draw_prot_P28331, encoded by NDUFS1.
- 39.0882 prot_pool => prot_P28332 in the extracellular. draw_prot_P28332, encoded by ADH6.
- 123.63 prot_pool => prot_P28340 in the extracellular. draw_prot_P28340, encoded by POLD1.
- 41.3894 prot_pool => prot_P28482 in the extracellular. draw_prot_P28482, encoded by MAPK1.
- 39.2976 prot_pool => prot_P28562 in the extracellular. draw_prot_P28562, encoded by DUSP1.
- 163.681 prot_pool => prot_P28827 in the extracellular. draw_prot_P28827, encoded by PTPRM.
- 56.1658 prot_pool => prot_P28838 in the extracellular. draw_prot_P28838, encoded by LAP3.
- 105.91 prot_pool => prot_P29074 in the extracellular. draw_prot_P29074, encoded by PTPN4.
- 30.1885 prot_pool => prot_P29218 in the extracellular. draw_prot_P29218, encoded by IMPA1.
- 108.265 prot_pool => prot_P29317 in the extracellular. draw_prot_P29317, encoded by EPHA2.
- 117.492 prot_pool => prot_P29323 in the extracellular. draw_prot_P29323, encoded by EPHB2.
- 67.5603 prot_pool => prot_P29350 in the extracellular. draw_prot_P29350, encoded by PTPN6.
- 67.8771 prot_pool => prot_P29401 in the extracellular. draw_prot_P29401, encoded by TKT.
- 133.649 prot_pool => prot_P29597 in the extracellular. draw_prot_P29597, encoded by TYK2.
- 61.7189 prot_pool => prot_P30038 in the extracellular. draw_prot_P30038, encoded by ALDH4A1.
- 25.0347 prot_pool => prot_P30041 in the extracellular. draw_prot_P30041, encoded by PRDX6.
- 22.1192 prot_pool => prot_P30043 in the extracellular. draw_prot_P30043, encoded by BLVRB.
- 22.0862 prot_pool => prot_P30044 in the extracellular. draw_prot_P30044, encoded by PRDX5.
- 27.6924 prot_pool => prot_P30048 in the extracellular. draw_prot_P30048, encoded by PRDX3.
- 17.4898 prot_pool => prot_P30049 in the extracellular. draw_prot_P30049, encoded by ATP5F1D.
- 31.3871 prot_pool => prot_P30084 in the extracellular. draw_prot_P30084, encoded by ECHS1.
- 22.2221 prot_pool => prot_P30085 in the extracellular. draw_prot_P30085, encoded by CMPK1.
- 65.3081 prot_pool => prot_P30153 in the extracellular. draw_prot_P30153, encoded by PPP2R1A.
- 66.213 prot_pool => prot_P30154 in the extracellular. draw_prot_P30154, encoded by PPP2R1B.
- 71.597 prot_pool => prot_P30291 in the extracellular. draw_prot_P30291, encoded by WEE1.
- 59.0863 prot_pool => prot_P30304 in the extracellular. draw_prot_P30304, encoded by CDC25A.
- 64.9872 prot_pool => prot_P30305 in the extracellular. draw_prot_P30305, encoded by CDC25B.
- 53.3642 prot_pool => prot_P30307 in the extracellular. draw_prot_P30307, encoded by CDC25C.
- 36.0324 prot_pool => prot_P30519 in the extracellular. draw_prot_P30519, encoded by HMOX2.
- 50.0967 prot_pool => prot_P30520 in the extracellular. draw_prot_P30520, encoded by ADSS2.
- 98.3351 prot_pool => prot_P30530 in the extracellular. draw_prot_P30530, encoded by AXL.
- 54.8889 prot_pool => prot_P30566 in the extracellular. draw_prot_P30566, encoded by ADSL.
- 27.9029 prot_pool => prot_P30793 in the extracellular. draw_prot_P30793, encoded by GCH1.
- 57.2056 prot_pool => prot_P30837 in the extracellular. draw_prot_P30837, encoded by ALDH1B1.
- 133.895 prot_pool => prot_P30876 in the extracellular. draw_prot_P30876, encoded by POLR2B.
- 72.6908 prot_pool => prot_P31040 in the extracellular. draw_prot_P31040, encoded by SDHA.
- 43.6602 prot_pool => prot_P31153 in the extracellular. draw_prot_P31153, encoded by MAT2A.
- 43.0725 prot_pool => prot_P31321 in the extracellular. draw_prot_P31321, encoded by PRKAR1B.
- 44.8772 prot_pool => prot_P31350 in the extracellular. draw_prot_P31350, encoded by RRM2.
- 55.6857 prot_pool => prot_P31749 in the extracellular. draw_prot_P31749, encoded by AKT1.
- 55.7682 prot_pool => prot_P31751 in the extracellular. draw_prot_P31751, encoded by AKT2.
- 52.6454 prot_pool => prot_P31930 in the extracellular. draw_prot_P31930, encoded by UQCRC1.
- 35.3287 prot_pool => prot_P31937 in the extracellular. draw_prot_P31937, encoded by HIBADH.
- 64.6153 prot_pool => prot_P31939 in the extracellular. draw_prot_P31939, encoded by ATIC.
- 112.851 prot_pool => prot_P32019 in the extracellular. draw_prot_P32019, encoded by INPP5B.
- 21.8916 prot_pool => prot_P32119 in the extracellular. draw_prot_P32119, encoded by PRDX2.
- 61.244 prot_pool => prot_P32189 in the extracellular. draw_prot_P32189, encoded by GK.
- 16.1845 prot_pool => prot_P32320 in the extracellular. draw_prot_P32320, encoded by CDA.
- 20.0158 prot_pool => prot_P32321 in the extracellular. draw_prot_P32321, encoded by DCTD.
- 33.3605 prot_pool => prot_P32322 in the extracellular. draw_prot_P32322, encoded by PYCR1.
- 44.9338 prot_pool => prot_P32754 in the extracellular. draw_prot_P32754, encoded by HPD.
- 44.5076 prot_pool => prot_P32929 in the extracellular. draw_prot_P32929, encoded by CTH.
- 77.9426 prot_pool => prot_P33121 in the extracellular. draw_prot_P33121, encoded by ACSL1.
- 26.5631 prot_pool => prot_P33316 in the extracellular. draw_prot_P33316, encoded by DUT.
- 72.9678 prot_pool => prot_P33908 in the extracellular. draw_prot_P33908, encoded by MAN1A1.
- 97.0714 prot_pool => prot_P33981 in the extracellular. draw_prot_P33981, encoded by TTK.
- 58.0256 prot_pool => prot_P34059 in the extracellular. draw_prot_P34059, encoded by GALNS.
- 53.0821 prot_pool => prot_P34896 in the extracellular. draw_prot_P34896, encoded by SHMT1.
- 55.9926 prot_pool => prot_P34897 in the extracellular. draw_prot_P34897, encoded by SHMT2.
- 62.6153 prot_pool => prot_P34913 in the extracellular. draw_prot_P34913, encoded by EPHX2.
- 67.5067 prot_pool => prot_P34925 in the extracellular. draw_prot_P34925, encoded by RYK.
- 46.6555 prot_pool => prot_P34949 in the extracellular. draw_prot_P34949, encoded by MPI.
- 58.2398 prot_pool => prot_P35269 in the extracellular. draw_prot_P35269, encoded by GTF2F1.
- 28.0483 prot_pool => prot_P35270 in the extracellular. draw_prot_P35270, encoded by SPR.
- 72.6695 prot_pool => prot_P35475 in the extracellular. draw_prot_P35475, encoded by IDUA.
- 60.586 prot_pool => prot_P35520 in the extracellular. draw_prot_P35520, encoded by CBS.
- 174.762 prot_pool => prot_P35573 in the extracellular. draw_prot_P35573, encoded by AGL.
- 125.089 prot_pool => prot_P35590 in the extracellular. draw_prot_P35590, encoded by TIE1.
- 64.7338 prot_pool => prot_P35610 in the extracellular. draw_prot_P35610, encoded by SOAT1.
- 213.618 prot_pool => prot_P35658 in the extracellular. draw_prot_P35658, encoded by NUP214.
- 52.2486 prot_pool => prot_P35790 in the extracellular. draw_prot_P35790, encoded by CHKA.
- 42.4473 prot_pool => prot_P35813 in the extracellular. draw_prot_P35813, encoded by PPM1A.
- 98.3347 prot_pool => prot_P35913 in the extracellular. draw_prot_P35913, encoded by PDE6B.
- 34.3598 prot_pool => prot_P35914 in the extracellular. draw_prot_P35914, encoded by HMGCL.
- 62.2608 prot_pool => prot_P36269 in the extracellular. draw_prot_P36269, encoded by GGT5.
- 44.4238 prot_pool => prot_P36507 in the extracellular. draw_prot_P36507, encoded by MAP2K2.
- 60.7733 prot_pool => prot_P36537 in the extracellular. draw_prot_P36537, encoded by UGT2B10.
- 32.9958 prot_pool => prot_P36542 in the extracellular. draw_prot_P36542, encoded by ATP5F1C.
- 26.1451 prot_pool => prot_P36543 in the extracellular. draw_prot_P36543, encoded by ATP6V1E1.
- 50.1515 prot_pool => prot_P36551 in the extracellular. draw_prot_P36551, encoded by CPOX.
- 61.4485 prot_pool => prot_P36871 in the extracellular. draw_prot_P36871, encoded by PGM1.
- 36.9834 prot_pool => prot_P36873 in the extracellular. draw_prot_P36873, encoded by PPP1CC.
- 60.197 prot_pool => prot_P36894 in the extracellular. draw_prot_P36894, encoded by BMPR1A.
- 56.8061 prot_pool => prot_P36896 in the extracellular. draw_prot_P36896, encoded by ACVR1B.
- 55.9593 prot_pool => prot_P36897 in the extracellular. draw_prot_P36897, encoded by TGFBR1.
- 14.5231 prot_pool => prot_P36954 in the extracellular. draw_prot_P36954, encoded by POLR2I.
- 121.675 prot_pool => prot_P36956 in the extracellular. draw_prot_P36956, encoded by SREBF1.
- 48.755 prot_pool => prot_P36957 in the extracellular. draw_prot_P36957, encoded by DLST.
- 37.4184 prot_pool => prot_P36959 in the extracellular. draw_prot_P36959, encoded by GMPR.
- 22.1745 prot_pool => prot_P36969 in the extracellular. draw_prot_P36969, encoded by GPX4.
- 64.5671 prot_pool => prot_P37173 in the extracellular. draw_prot_P37173, encoded by TGFBR2.
- 53.2543 prot_pool => prot_P37198 in the extracellular. draw_prot_P37198, encoded by NUP62.
- 48.1149 prot_pool => prot_P37268 in the extracellular. draw_prot_P37268, encoded by FDFT1.
- 54.1261 prot_pool => prot_P37287 in the extracellular. draw_prot_P37287, encoded by PIGA.
- 37.5398 prot_pool => prot_P37837 in the extracellular. draw_prot_P37837, encoded by TALDO1.
- 27.8433 prot_pool => prot_P38117 in the extracellular. draw_prot_P38117, encoded by ETFB.
- 45.4185 prot_pool => prot_P38571 in the extracellular. draw_prot_P38571, encoded by LIPA.
- 68.3035 prot_pool => prot_P38606 in the extracellular. draw_prot_P38606, encoded by ATP6V1A.
- 50.8003 prot_pool => prot_P39656 in the extracellular. draw_prot_P39656, encoded by DDOST.
- 29.5737 prot_pool => prot_P40261 in the extracellular. draw_prot_P40261, encoded by NNMT.
- 36.4258 prot_pool => prot_P40925 in the extracellular. draw_prot_P40925, encoded by MDH1.
- 35.5029 prot_pool => prot_P40926 in the extracellular. draw_prot_P40926, encoded by MDH2.
- 38.4962 prot_pool => prot_P40937 in the extracellular. draw_prot_P40937, encoded by RFC5.
- 82.9988 prot_pool => prot_P40939 in the extracellular. draw_prot_P40939, encoded by HADHA.
- 26.4583 prot_pool => prot_P41227 in the extracellular. draw_prot_P41227, encoded by NAA10.
- 23.015 prot_pool => prot_P41236 in the extracellular. draw_prot_P41236, encoded by PPP1R2.
- 50.7038 prot_pool => prot_P41240 in the extracellular. draw_prot_P41240, encoded by CSK.
- 27.9802 prot_pool => prot_P41247 in the extracellular. draw_prot_P41247, encoded by PNPLA4.
- 83.1648 prot_pool => prot_P41250 in the extracellular. draw_prot_P41250, encoded by GARS1.
- 144.496 prot_pool => prot_P41252 in the extracellular. draw_prot_P41252, encoded by IARS1.
- 52.9242 prot_pool => prot_P41279 in the extracellular. draw_prot_P41279, encoded by MAP3K8.
- 68.2618 prot_pool => prot_P41743 in the extracellular. draw_prot_P41743, encoded by PRKCI.
- 32.8158 prot_pool => prot_P42126 in the extracellular. draw_prot_P42126, encoded by ECI1.
- 117.804 prot_pool => prot_P42285 in the extracellular. draw_prot_P42285, encoded by MTREX.
- 36.8529 prot_pool => prot_P42330 in the extracellular. draw_prot_P42330, encoded by AKR1C3.
- 124.283 prot_pool => prot_P42336 in the extracellular. draw_prot_P42336, encoded by PIK3CA.
- 122.761 prot_pool => prot_P42338 in the extracellular. draw_prot_P42338, encoded by PIK3CB.
- 236.829 prot_pool => prot_P42356 in the extracellular. draw_prot_P42356, encoded by PI4KA.
- 56.4685 prot_pool => prot_P42679 in the extracellular. draw_prot_P42679, encoded by MATK.
- 128.342 prot_pool => prot_P42684 in the extracellular. draw_prot_P42684, encoded by ABL2.
- 41.9238 prot_pool => prot_P42765 in the extracellular. draw_prot_P42765, encoded by ACAA2.
- 74.5958 prot_pool => prot_P42898 in the extracellular. draw_prot_P42898, encoded by MTHFR.
- 46.6375 prot_pool => prot_P43034 in the extracellular. draw_prot_P43034, encoded by PAFAH1B1.
- 70.8571 prot_pool => prot_P43155 in the extracellular. draw_prot_P43155, encoded by CRAT.
- 35.9573 prot_pool => prot_P43234 in the extracellular. draw_prot_P43234, encoded by CTSO.
- 36.9656 prot_pool => prot_P43235 in the extracellular. draw_prot_P43235, encoded by CTSK.
- 61.1323 prot_pool => prot_P43251 in the extracellular. draw_prot_P43251, encoded by BTD.
- 80.852 prot_pool => prot_P43304 in the extracellular. draw_prot_P43304, encoded by GPD2.
- 51.8393 prot_pool => prot_P43353 in the extracellular. draw_prot_P43353, encoded by ALDH3B1.
- 68.0193 prot_pool => prot_P43378 in the extracellular. draw_prot_P43378, encoded by PTPN9.
- 55.5203 prot_pool => prot_P43490 in the extracellular. draw_prot_P43490, encoded by NAMPT.
- 47.4849 prot_pool => prot_P45954 in the extracellular. draw_prot_P45954, encoded by ACADSB.
- 48.2952 prot_pool => prot_P45983 in the extracellular. draw_prot_P45983, encoded by MAPK8.
- 48.1387 prot_pool => prot_P45984 in the extracellular. draw_prot_P45984, encoded by MAPK9.
- 44.2874 prot_pool => prot_P45985 in the extracellular. draw_prot_P45985, encoded by MAP2K4.
- 138.407 prot_pool => prot_P46019 in the extracellular. draw_prot_P46019, encoded by PHKA2.
- 39.3181 prot_pool => prot_P46734 in the extracellular. draw_prot_P46734, encoded by MAP2K3.
- 32.6681 prot_pool => prot_P46926 in the extracellular. draw_prot_P46926, encoded by GNPDA1.
- 39.3834 prot_pool => prot_P46976 in the extracellular. draw_prot_P46976, encoded by GYG1.
- 80.5288 prot_pool => prot_P46977 in the extracellular. draw_prot_P46977, encoded by STT3A.
- 56.1078 prot_pool => prot_P47895 in the extracellular. draw_prot_P47895, encoded by ALDH1A3.
- 87.7978 prot_pool => prot_P47897 in the extracellular. draw_prot_P47897, encoded by QARS1.
- 29.6678 prot_pool => prot_P47985 in the extracellular. draw_prot_P47985, encoded by UQCRFS1.
- 146.423 prot_pool => prot_P47989 in the extracellular. draw_prot_P47989, encoded by XDH.
- 23.2771 prot_pool => prot_P48047 in the extracellular. draw_prot_P48047, encoded by ATP5PO.
- 30.3656 prot_pool => prot_P48060 in the extracellular. draw_prot_P48060, encoded by GLIPR1.
- 105.043 prot_pool => prot_P48200 in the extracellular. draw_prot_P48200, encoded by IREB2.
- 14.693 prot_pool => prot_P48201 in the extracellular. draw_prot_P48201, encoded by ATP5MC3.
- 46.2241 prot_pool => prot_P48426 in the extracellular. draw_prot_P48426, encoded by PIP4K2A.
- 83.308 prot_pool => prot_P48449 in the extracellular. draw_prot_P48449, encoded by LSS.
- 58.1288 prot_pool => prot_P48454 in the extracellular. draw_prot_P48454, encoded by PPP3CC.
- 72.7651 prot_pool => prot_P48506 in the extracellular. draw_prot_P48506, encoded by GCLC.
- 30.7268 prot_pool => prot_P48507 in the extracellular. draw_prot_P48507, encoded by GCLM.
- 52.3844 prot_pool => prot_P48637 in the extracellular. draw_prot_P48637, encoded by GSS.
- 55.527 prot_pool => prot_P48651 in the extracellular. draw_prot_P48651, encoded by PTDSS1.
- 43.9457 prot_pool => prot_P48728 in the extracellular. draw_prot_P48728, encoded by AMT.
- 38.9144 prot_pool => prot_P48729 in the extracellular. draw_prot_P48729, encoded by CSNK1A1.
- 47.3297 prot_pool => prot_P48730 in the extracellular. draw_prot_P48730, encoded by CSNK1D.
- 50.9088 prot_pool => prot_P48735 in the extracellular. draw_prot_P48735, encoded by IDH2.
- 51.289 prot_pool => prot_P49005 in the extracellular. draw_prot_P49005, encoded by POLD2.
- 45.5675 prot_pool => prot_P49137 in the extracellular. draw_prot_P49137, encoded by MAPKAPK2.
- 53.8013 prot_pool => prot_P49189 in the extracellular. draw_prot_P49189, encoded by ALDH9A1.
- 33.2687 prot_pool => prot_P49247 in the extracellular. draw_prot_P49247, encoded by RPIA.
- 273.425 prot_pool => prot_P49327 in the extracellular. draw_prot_P49327, encoded by FASN.
- 53.2833 prot_pool => prot_P49336 in the extracellular. draw_prot_P49336, encoded by CDK8.
- 40.9702 prot_pool => prot_P49366 in the extracellular. draw_prot_P49366, encoded by DHPS.
- 49.541 prot_pool => prot_P49411 in the extracellular. draw_prot_P49411, encoded by TUFM.
- 58.4865 prot_pool => prot_P49419 in the extracellular. draw_prot_P49419, encoded by ALDH7A1.
- 43.9975 prot_pool => prot_P49441 in the extracellular. draw_prot_P49441, encoded by INPP1.
- 41.7306 prot_pool => prot_P49585 in the extracellular. draw_prot_P49585, encoded by PCYT1A.
- 106.809 prot_pool => prot_P49588 in the extracellular. draw_prot_P49588, encoded by AARS1.
- 85.4724 prot_pool => prot_P49589 in the extracellular. draw_prot_P49589, encoded by CARS1.
- 58.7766 prot_pool => prot_P49591 in the extracellular. draw_prot_P49591, encoded by SARS1.
- 49.8305 prot_pool => prot_P49593 in the extracellular. draw_prot_P49593, encoded by PPM1F.
- 89.1232 prot_pool => prot_P49619 in the extracellular. draw_prot_P49619, encoded by DGKG.
- 130.538 prot_pool => prot_P49641 in the extracellular. draw_prot_P49641, encoded by MAN2A2.
- 47.3147 prot_pool => prot_P49674 in the extracellular. draw_prot_P49674, encoded by CSNK1E.
- 70.3895 prot_pool => prot_P49748 in the extracellular. draw_prot_P49748, encoded by ACADVL.
- 53.2181 prot_pool => prot_P49753 in the extracellular. draw_prot_P49753, encoded by ACOT2.
- 57.2901 prot_pool => prot_P49759 in the extracellular. draw_prot_P49759, encoded by CLK1.
- 60.0897 prot_pool => prot_P49760 in the extracellular. draw_prot_P49760, encoded by CLK2.
- 73.5145 prot_pool => prot_P49761 in the extracellular. draw_prot_P49761, encoded by CLK3.
- 153.937 prot_pool => prot_P49790 in the extracellular. draw_prot_P49790, encoded by NUP153.
- 358.195 prot_pool => prot_P49792 in the extracellular. draw_prot_P49792, encoded by RANBP2.
- 50.8166 prot_pool => prot_P49821 in the extracellular. draw_prot_P49821, encoded by NDUFV1.
- 40.9157 prot_pool => prot_P49842 in the extracellular. draw_prot_P49842, encoded by WHR1.
- 35.1259 prot_pool => prot_P49888 in the extracellular. draw_prot_P49888, encoded by SULT1E1.
- 64.9691 prot_pool => prot_P49902 in the extracellular. draw_prot_P49902, encoded by NT5C2.
- 23.2555 prot_pool => prot_P49914 in the extracellular. draw_prot_P49914, encoded by MTHFS.
- 76.7146 prot_pool => prot_P49915 in the extracellular. draw_prot_P49915, encoded by GMPS.
- 32.5227 prot_pool => prot_P50053 in the extracellular. draw_prot_P50053, encoded by KHK.
- 33.2947 prot_pool => prot_P50135 in the extracellular. draw_prot_P50135, encoded by HNMT.
- 39.5914 prot_pool => prot_P50213 in the extracellular. draw_prot_P50213, encoded by IDH3A.
- 34.165 prot_pool => prot_P50225 in the extracellular. draw_prot_P50225, encoded by SULT1A1.
- 34.3094 prot_pool => prot_P50226 in the extracellular. draw_prot_P50226, encoded by SULT1A2.
- 50.7651 prot_pool => prot_P50336 in the extracellular. draw_prot_P50336, encoded by PPOX.
- 88.3669 prot_pool => prot_P50416 in the extracellular. draw_prot_P50416, encoded by CPT1A.
- 48.455 prot_pool => prot_P50440 in the extracellular. draw_prot_P50440, encoded by GATM.
- 98.0637 prot_pool => prot_P50570 in the extracellular. draw_prot_P50570, encoded by DNM2.
- 39.0381 prot_pool => prot_P50613 in the extracellular. draw_prot_P50613, encoded by CDK7.
- 80.7593 prot_pool => prot_P50747 in the extracellular. draw_prot_P50747, encoded by HLCS.
- 42.7771 prot_pool => prot_P50750 in the extracellular. draw_prot_P50750, encoded by CDK9.
- 34.1932 prot_pool => prot_P50897 in the extracellular. draw_prot_P50897, encoded by PPT1.
- 82.8418 prot_pool => prot_P51003 in the extracellular. draw_prot_P51003, encoded by PAPOLA.